Galactose metabolism in an organism or community that the file does not name
Subsystem of Model Exported from COBRA Toolbox (emilpaulitz/PCM), a genome-scale metabolic model of an organism or community that the file does not name. It holds 8 reactions and 8 genes.

1. ITP:D-tagatose 6-phosphate 1-phosphotransferase (R03239), EC 2.7.1.11
   ITP + D-Tagatose 6-phosphate → IDP + D-Tagatose 1,6-bisphosphate  (chloroplast)
   Genes: KI387_011849 or KI387_022290

2. 1-alpha-D-galactosyl-myo-inositol:raffinose galactosyltransferase (R03418), EC 2.4.1.67
   Raffinose + alpha-D-Galactosyl-(1->3)-1D-myo-inositol → myo-Inositol + Stachyose  (chloroplast)
   Genes: unknown gene
   Note: Evidence and GPR from Uniprot or BRENDA

3. ATP:D-tagatose-6-phosphate 1-phosphotransferase (R03236), EC 2.7.1.11
   Adenosine 5-triphosphate + H+, proton + D-Tagatose 6-phosphate → Adenosine 5-diphosphate + D-Tagatose 1,6-bisphosphate  (chloroplast)
   Genes: KI387_011849 or KI387_022290

4. ATP:alpha-D-galactose 1-phosphotransferase (R01092), EC 2.7.1.6
   Adenosine 5-triphosphate + H+, proton + alpha-D-Galactose ⇌ Adenosine 5-diphosphate + alpha-D-Galactose 1-phosphate  (chloroplast)
   Genes: Potri.008G102800 or Potri.010G148100
   Note: Evidence and GPR from Uniprot or BRENDA

5. UDP-glucose:alpha-D-galactose-1-phosphate uridylyltransferase (R00955), EC 2.7.7.12
   UDP-Glucose + alpha-D-Galactose 1-phosphate ⇌ UDP-alpha-D-galactose + 2 H+, proton + Glucose 1-phosphate  (chloroplast)
   Note: Evidence and GPR from Uniprot or BRENDA

6. UTP:alpha-D-galactose-1-phosphate uridylyltransferase (R00502), EC 2.7.7.10, 2.7.7.64
   Uridine triphosphate + alpha-D-Galactose 1-phosphate ⇌ Diphosphate, Pyrophosphate + UDP-alpha-D-galactose + H+, proton  (chloroplast)
   Genes: Potri.002G077400 or Potri.005G183200 or Potri.019G034400 or Potri.006G233200
   Note: Evidence and GPR from Uniprot or BRENDA

7. CTP:D-tagatose 6-phosphate 1-phosphotransferase (R03237), EC 2.7.1.11
   Cytidine triphosphate + H+, proton + D-Tagatose 6-phosphate → CDP + D-Tagatose 1,6-bisphosphate  (chloroplast)
   Genes: KI387_011849 or KI387_022290

8. UTP:D-tagatose 6-phosphate 1-phosphotransferase (R03238), EC 2.7.1.11
   Uridine triphosphate + H+, proton + D-Tagatose 6-phosphate → Uridine diphosphate + D-Tagatose 1,6-bisphosphate  (chloroplast)
   Genes: KI387_011849 or KI387_022290